Exchange/demand reaction in Streptococcus mutans TCI 51
Subsystem of AGORA2 Streptococcus mutans TCI 51, a genome-scale metabolic model of Streptococcus mutans TCI 51, version 2.01. It holds 160 reactions and 117 genes.

1. Demand for ATP, Cytosolic
   ATP + Water → ADP + proton + hydrogenphosphate  (cytosol)

2. DNA replication
   → DNA replication  (cytosol)
   Genes: K55_RS0106940 and unknown gene and K55_RS0107490 and K55_RS0102125 and K55_RS0105385 and K55_RS0105305 and K55_RS0107725 and K55_RS0105445 and (I6L88_RS00115 [WP_002263454.1] or I6L88_RS00510 [WP_002261867.1] or K55_RS0108380) and K55_RS0107720 and K55_RS0100010 and K55_RS0108625 and K55_RS0107105 and unknown gene and K55_RS0106795 and (K55_RS0105030 or WP_011074585.1) and K55_RS0102640 and K55_RS0105460 and (K55_RS0104475 or topA [WP_002262866.1]) and (WP_011074552.1 or K55_RS0103665) and (WP_002263167.1 or K55_RS0105765) and (K55_RS0100005 or dnaA [WP_002262648.1]) and K55_RS0102805

3. Protein biosynthesis
   → Protein biosynthesis  (cytosol)
   Genes: K55_RS0104280 and K55_RS0103140 and K55_RS0105865 and K55_RS0109015 and K55_RS0100055 and K55_RS0109120 and K55_RS0105815 and K55_RS0108730 and K55_RS0103145 and K55_RS0108185 and K55_RS0108385 and (K55_RS0107235 or K55_RS0108755 or K55_RS0109500) and K55_RS0103790 and K55_RS0109090 and K55_RS0103450 and unknown gene and K55_RS0107370 and K55_RS0101970 and K55_RS0109495 and K55_RS0109730 and K55_RS0107125 and K55_RS0109040 and K55_RS0109125 and K55_RS0109055 and K55_RS0101430 and K55_RS0106790 and K55_RS0109010 and K55_RS0109050 and K55_RS0109065 and K55_RS0108195 and K55_RS0103800 and K55_RS0109110 and K55_RS0109160 and K55_RS0101480 and K55_RS0109625 and (fmt [WP_002263042.1] or K55_RS0102130) and K55_RS0105930 and K55_RS0100580 and K55_RS0109130 and K55_RS0100745 and K55_RS0109100 and K55_RS0100725 and K55_RS0108375 and K55_RS0109080 and K55_RS0108485 and K55_RS0100800 and K55_RS0109035 and K55_RS0107315 and K55_RS0108190 and unknown gene and K55_RS0109005 and K55_RS0109070 and K55_RS0103875 and unknown gene and K55_RS0109645 and K55_RS0109075 and K55_RS0102505 and K55_RS0109095 and K55_RS0105095 and K55_RS0104275 and K55_RS0100805 and (K55_RS0108200 or K55_RS0109480) and K55_RS0109085 and K55_RS0108995 and K55_RS0106780 and K55_RS0101975 and K55_RS0102915 and K55_RS0107965 and K55_RS0101570 and K55_RS0101565 and K55_RS0109465 and unknown gene and K55_RS0108955 and K55_RS0109105 and K55_RS0103650 and K55_RS0109485 and K55_RS0109045

4. RNA transcription
   → RNA transcription  (cytosol)
   Genes: K55_RS0103670 and (K55_RS0101460 or WP_002262511.1) and K55_RS0109000 and K55_RS0108940 and K55_RS0108945 and K55_RS0101860 and unknown genes and K55_RS0104025 and K55_RS0106815 and K55_RS0106810 and K55_RS0106800 and K55_RS0103890

Boundary reactions, cytosol, leaves the system: 2-(Hydroxymethyl)phenol; 4-Hydroxy-benzyl alcohol; 5-deoxyribose; 5-Methylthio-D-ribose; Hydroquinone; teichuronic acid (GlcA + GalNac, 45 repeating unit).

Boundary reactions, cytosol, both ways: 4,5-dihydroxy-2,3-pentanedione; Produced biomass; Peptidoglycan polymer (n-1 subunits).

Boundary reactions, extracellular space, both ways: 4-Aminobenzoate; chenodeoxycholate; L-cysteate(1-); Acetate; Acetaldehyde; N-acetyl-D-glucosamine; (R)-Acetoin; Adenine; L-alanine; L-alanyl-L-aspartate; L-alanyl-L-glutamine; L-alanyl-L-glutamate; L-alanylglycine; L-alanyl-L-histidine; L-alanyl-L-leucine; L-alanyl-L-threonine; L-arabinose; Arbutin; L-arginine; Arsenobetaine; L-aspartate; Biotin; butanesulfonate; benzoate; Benzamide; calcium(2+); Cadmium; cellobiose; L-cysteinylglycine; Choline; Cholate; Choline sulfate; Citrate; Chloride; Carbon dioxide; Co2+; L-Carnitine; crotonobetaine; Cu2+; L-cysteine; deoxycholic acid; Gemcitabine; 2,2-Difluorodeoxyuridine; glycochenodeoxycholate; Diacetyl; ethanesulfonate; Ethanol; Fe2+; Fe3+; Ferrichrome; Folate; Formate; D-Fructose; D-Galactose; galactitol; D-Glucosamine; gamma-butyrobetaine; glycocholate; D-glucose; L-glutamine; L-glutamate; Glycine; Glycyl-L-asparagine; Glycyl-L-aspartate; glycine betaine; Gly-Cys; Glycyl-L-glutamine; Glycyl-L-glutamate; Glycylleucine; Glycyl-L-methionine; Glycylphenylalanine; Glycylproline; Glycyl-L-tyrosine; Guanine; proton; Water; Hydrogen sulfide; hexanesulfonate; Hg2+; L-histidine; L-isoleucine; Chicory inulin; Isethionic acid; potassium; Kestose (2 fru, 1 glc inulin-type fructo-oligosaccharide); Kestopentaose (4 fru, 1 glc inulin-type fructo-oligosaccharide); Kestotetraose (3 fru, 1 glc inulin-type fructo-oligosaccharide); L-lactate; Lactose; L-leucine; L-lysine; Maltose; Maltohexaose; maltotriose; D-Mannose; mannotriose (beta-1,4); Melibiose; D-Methionine; L-methionine; L-methionyl-L-alanine; L-methionine-R-sulfoxide; L-Methionine Sulfoxide; magnesium; Mn2+; D-Mannitol; 3-(n-Morpholino)Propanesulfonic Acid; Menaquinone 7; methanesulfonate; Nicotinate; Nicotinamide; Ammonium; NMN; O2; Lead; L-phenylalanine; Protoheme; hydrogenphosphate; (R)-Pantothenate; L-proline; Putrescine; Pyridoxamine; Raffinose; Riboflavin; Salicin; D-glucitol; L-serine; sulfate; Spermidine; starch, structure 1 (1,6-{7[1,4-Glc], 4[1,4-Glc]}); starch, structure 2 (1,6-{2[1,4-Glc], [1,4-Glc]}); Stachyose; Succinate; Sucrose; sulfoacetate; Taurine; taurocholate; taurochenodeoxycholate; Taurodeoxycholic acid; Thiamin; L-threonine; Trehalose; L-tryptophan; L-tyrosine; uracil; L-valine; xylitol; Zinc.